One subsystem of E. coli iJR904 (bioasp/meneco-pp), a genome-scale metabolic model of an organism or community that the file does not name: 114 reactions.
The model file names no subsystems; reactions are grouped by the subsystem or pathway that their identifiers have in BiGG, VMH, KEGG or MetaCyc, so a group may be only a fragment of its pathway.

Boundary reactions, extraorganism, both ways: 1,5-Diaminopentane; 2-Dehydro-3-deoxy-D-gluconate; 4-Aminobutanoate; 4-Hydroxyphenylacetaldehyde; Acetate; N-Acetyl-D-galactosamine; N-Acetyl-D-glucosamine; N-Acetyl-D-mannosamine; N-Acetylneuraminate; Adenine; Adenosylcobalamin; 2-Oxoglutarate; D-Alanyl-D-alanine; Allantoin; AMP C10H12N5O7P; Arbutin C12H16O7; Butyrate (n-C4:0); Butanesulfonate; Calcium; Cobinamide; Cob(I)alamin; Cys Gly C5H10N2O3S; Choline C5H14NO; Citrate; Chloride; CMP C9H12N3O8P; CO2; Co2+; L-Carnitine; Copper; Cyanate; Deoxycytidine; Dodecanoate (n-C12:0); Deoxyguanosine; Dimethyl sulfoxide; Dopamine; DTMP C10H13N2O8P; Deoxyuridine; Ethanolamine; Ethanesulfonate; Fe2+; Formate; D-Glucose 6-phosphate; D-Galactose; Galactitol; D-Galacturonate; D-Glucosamine; D-Gluconate; D-Glucarate; D-Glucuronate; Glycine betaine; Glycerol 3-phosphate; Glycolate C2H3O3; Guanosine; Oxidized glutathione; Reduced glutathione; GTP C10H12N5O14P3; Guanine; H+; Hydrogen; H2O; Hexadecanoate (n-C16:0); Mercury charged 2 Hg; Hypoxanthine; Indole; Myo-Inositol; Isethionic acid; Maltose C12H22O11; Maltotriose C18H32O16; D-Mannose; Melibiose C12H22O11; Methanol; Magnesium; Manganese; Molybdate; Methanesulfonate; Nitrous oxide; Sodium; Nicotinate; Ammonium; Nickel; NMN C11H14N2O8P; Nitric oxide; Nitrite; Nitrate; Octadecanoate (n-C18:0); Ornithine; Orotate C5H3N2O4; Phosphate; Propanal; Phenylpropanoate; Putrescine; Pyridoxamine; Pyridoxine; Pyruvate; L-Rhamnose; Selenate; Shikimate; Sulfite; Sulfate; Spermidine; Succinate; Sulfoacetate; Taurine C2H7NO3S; Thymine C5H6N2O2; Thymidine C10H14N2O5; Trimethylamine; Trimethylamine N-oxide; Trehalose; Tetradecanoate (n-C14:0); Uracil; Urea CH4N2O; Uridine; Zinc.

Subsystem: Exchange/demand reaction